Generic genome-scale metabolic model of Homo sapiens (QuantitativeBiology/ai-hackathon-humangem): Heme degradation
Organism: Homo sapiens
3 reactions and 3 genes.

reaction | equation | compartment | EC | gene rule | PMID
MAR01450: Heme Oxygenase 1 | 5 H+ + heme + 3 NADPH + 3 O2 -> biliverdin + CO + Fe2+ + 3 H2O + 3 NADP+ | cytosol | 1.14.14.18 | HMOX1 or HMOX2 | 16356137
MAR07813: Bilirubin Di-Glucuronide Production | bilirubin-monoglucuronoside + UDP-glucuronate -> bilirubin-bisglucuronoside + UDP | endoplasmic reticulum | 2.4.1.17 | UGT1A8 | 6806320, 19880533
MAR11321: UDP-Glucuronosyltransferase 1-10 Precursor, Cytosol | bilirubin + UDP-glucuronate <-> bilirubin-monoglucuronoside + UDP | cytosol | - | - | 21749716

Genes: HMOX1, HMOX2, UGT1A8